Organism: Bos taurus
Category: Metabolite Pathway / Metabolic
Propagated by homology from SMP0036039

Reactions and transport
1. NADH + Dihydroxyacetone phosphate + Hydrogen Ion => NAD + Glycerol 3-phosphate; catalyst: Glycerol-3-phosphate dehydrogenase [NAD(+)], cytoplasmic (GPD1)
2. Docosanoyl-CoA + Glycerol 3-phosphate => Coenzyme A + LPA(22:0/0:0); catalyst: Dihydroxyacetone phosphate acyltransferase (GNPAT)
3. Transport: LPA(22:0/0:0) [Mitochondrial Outer Membrane] => LPA(22:0/0:0) [Endoplasmic Reticulum Membrane]
4. Lauroyl-CoA + LPA(22:0/0:0) => Coenzyme A + PA(22:0/12:0); catalyst: 1-acyl-sn-glycerol-3-phosphate acyltransferase alpha (AGPAT1)
5. Water + PA(22:0/12:0) => DG(22:0/12:0/0:0) + Phosphate; catalyst: Lipin 1 (LPIN1)
6. DG(22:0/12:0/0:0) + Isooctadecanoyl-CoA => Coenzyme A + TG(22:0/12:0/i-18:0); catalyst: Diacylglycerol O-acyltransferase 1 (DGAT1)

Linked pathways
Glycolysis via Dihydroxyacetone phosphate

Proteins
Glycerol-3-phosphate dehydrogenase [NAD(+)], cytoplasmic (GPD1, Q5EA88); Dihydroxyacetone phosphate acyltransferase (GNPAT, A4IF87); Lipin 1 (LPIN1, E1BPE8); Diacylglycerol O-acyltransferase 1 (DGAT1, Q8MK44); 1-acyl-sn-glycerol-3-phosphate acyltransferase alpha (AGPAT1, Q95JH2)

Metabolites
Coenzyme A; DG(22:0/12:0/0:0); Dihydroxyacetone phosphate; Docosanoyl-CoA; Glycerol 3-phosphate; Hydrogen Ion; Isooctadecanoyl-CoA; LPA(22:0/0:0); Lauroyl-CoA; NAD; NADH; PA(22:0/12:0); Phosphate; TG(22:0/12:0/i-18:0); Water

Summary
A triglyceride (TG, triacylglycerol, TAG, or triacylglyceride) is an ester derived from glycerol and three fatty acids. Triglycerides are the main constituents of body fat in humans and other animals, as well as vegetable fat. They are also present in the blood to enable the bidirectional transference of adipose fat and blood glucose from the liver, and are a major component of human skin oils (Wikipedia). De novo biosynthesis of triglycerides is also known as the phosphatidic acid pathway, and it is mainly associated with the liver and adipose tissue. All membrane-localized enzymes are coloured dark green in the image. First, dihydroxyacetone phosphate (or glycerone phosphate) from glycolysis is used by the cytosolic enzyme glycerol-3-phosphate dehydrogenase [NAD(+)] to synthesize sn-glycerol 3-phosphate. Second, the mitochondrial outer membrane enzyme glycerol-3-phosphate acyltransferase esterifies an acyl-group to the sn-1 position of sn-glycerol 3-phosphate to form 1-acyl-sn-glycerol 3-phosphate (lysophosphatidic acid or LPA). The next three steps are localized to the endoplasmic reticulum membrane. The enzyme 1-acyl-sn-glycerol-3-phosphate acyltransferase converts LPA into phosphatidic acid (1,2-diacyl-sn-glycerol 3-phosphate) by esterifying an acyl-group to the sn-2 position of the glycerol backbone. Next, magnesium-dependent phosphatidate phosphatase catalyzes the conversion of phosphatidic acid into diacylglycerol. Last, the enzyme diacylglycerol O-acyltransferase synthesizes triacylglycerol from diacylglycerol and a fatty acyl-CoA.

References
PMID 8944226, PMID 16305752, PMID 11860120, PMID 19393038, PMID 11827942, PMID 12077321

Pathway: De Novo Triacylglycerol Biosynthesis TG(22:0/12:0/i-18:0) (SMP0109771, PW110814)